Taurine and hypotaurine metabolism in Clostridioides difficile BI1
Subsystem of Clostridium_difficile_BI1_SEED_model (emmamglass/reconstructor), a genome-scale metabolic model of Clostridioides difficile BI1. It holds 3 reactions and 5 genes.
The model file names no subsystems; reactions are grouped by the subsystem or pathway that their identifiers have in BiGG, VMH, KEGG or MetaCyc, so a group may be only a fragment of its pathway.

1. 3 Sulfo L alanine carboxy lyase taurine forming (rxn01231_c0), EC 4.1.1.-, 4.1.1.15, 4.1.1.29
   H+ + L-Cysteate <-> CO2 + Taurine  (cytosol_0)
   Genes: fig|699034.5.peg.884

2. L-arginine:taurine amidinotransferase (rxn14301_c0), EC 2.1.4.1
   L-Arginine + Taurine <-> Ornithine + Taurocyamine  (cytosol_0)
   Genes: fig|699034.5.peg.2320 or fig|699034.5.peg.3077 or fig|699034.5.peg.2107

3. ATP:acetate phosphotransferase (rxn00225_c0), EC 2.7.2.1, 2.7.2.15
   ATP + Acetate <-> ADP + Acetylphosphate  (cytosol_0)
   Genes: fig|699034.5.peg.1088